P_distasonis (behzadk/ParaGEM): Reactions with no subsystem
Organism: an organism or community that the file does not name
12 reactions and 8 genes.

1. L-alanine dehydrogenase, EC 1.4.1.1
   H+ + NADH + Ammonium + Pyruvate => L-Alanine + H2O + NAD+  (cytosol)
   Genes: ABR42260_1

2. Biomass reaction
   0.00022315 10-Formyltetrahydrofolate [cytosol] + 0.514035 L-Alanine [cytosol] + 0.00022315 S-Adenosyl-L-methionine [cytosol] + 0.295991 L-Arginine [cytosol] + 0.241217 L-Asparagine [cytosol] + 0.241217 L-Aspartate [cytosol] + 54.1613 ATP [cytosol] + 0.00520851 Calcium [cytosol] + 0.00520851 Chloride [cytosol] + 0.000576388 CoA [cytosol] + 0.000100067 Co2+ [cytosol] + 0.133598 CTP [cytosol] + 0.000709478 Cu2+ [cytosol] + 0.0916417 L-Cysteine [cytosol] + 0.0261836 DATP [cytosol] + 0.0270352 DCTP [cytosol] + 0.0270352 DGTP [cytosol] + 0.0261836 DTTP [cytosol] + 0.00022315 FAD [cytosol] + 0.00671952 Fe2+ [cytosol] + 0.00781326 Fe3+ [cytosol] + 0.263337 L-Glutamine [cytosol] + 0.263337 L-Glutamate [cytosol] + 0.613051 Glycine [cytosol] + 0.215241 GTP [cytosol] + 48.6343 H2O [cytosol] + 0.0948018 L-Histidine [cytosol] + 0.290725 L-Isoleucine [cytosol] + 0.195325 Potassium [cytosol] + 0.0194691 KDO(2)-lipid IV(A) [periplasm] + 0.450835 L-Leucine [cytosol] + 0.343392 L-Lysine [cytosol] + 0.15379 L-Methionine [cytosol] + 0.00868085 Magnesium [cytosol] + 0.00022315 5,10-Methylenetetrahydrofolate [cytosol] + 0.000691466 Mn2+ [cytosol] + 0.000100067 Menaquinol 8 [cytosol] + 0.0139034 Two disacharide linked murein units, pentapeptide crosslinked tetrapeptide (A2pm->D-ala) (middle of chain) [periplasm] + 0.00183223 NAD+ [cytosol] + 0.000447301 NADP+ [cytosol] + 0.01788 Phosphatidylethanolamine (dihexadecanoyl, n-C16:0) [cytosol] + 0.045977 Phosphatidylethanolamine (dihexadecanoyl, n-C16:0) [periplasm] + 0.0541905 Phosphatidylethanolamine (dihexadec-9enoyl, n-C16:1) [cytosol] + 0.0210742 Phosphatidylethanolamine (dihexadec-9enoyl, n-C16:1) [periplasm] + 0.18539 L-Phenylalanine [cytosol] + 0.00022315 Protoheme [cytosol] + 0.221204 L-Proline [cytosol] + 0.00022315 Pyridoxal 5'-phosphate [cytosol] + 0.00022315 Riboflavin [cytosol] + 0.215937 L-Serine [cytosol] + 0.00022315 Siroheme [cytosol] + 0.00434092 Sulfate [cytosol] + 0.00022315 5,6,7,8-Tetrahydrofolate [cytosol] + 0.00022315 Thiamine diphosphate [cytosol] + 0.253858 L-Threonine [cytosol] + 0.0568813 L-Tryptophan [cytosol] + 0.137989 L-Tyrosine [cytosol] + 0.144201 UTP [cytosol] + 0.423447 L-Valine [cytosol] + 0.00034123 Zinc [cytosol] => 53.9864 ADP [cytosol] + 53.9864 H+ [cytosol] + 53.982 Phosphate [cytosol] + 0.774424 Diphosphate [cytosol]

3. IMP cyclohydrolase, EC 3.5.4.10
   5-Formamido-1-(5-phospho-D-ribosyl)imidazole-4-carboxamide => H2O + IMP  (cytosol)
   Genes: ABR43620_1

4. Acetohydroxy acid isomeroreductase, EC 1.1.1.86
   (S)-2-Acetolactate + H+ + NADPH => (R)-2,3-Dihydroxy-3-methylbutanoate + NADP+  (cytosol)

5. Nicotinate phosphoribosyltransferase
   Nicotinate D-ribonucleotide + Diphosphate <=> H+ + Nicotinate + 5-Phospho-alpha-D-ribose 1-diphosphate  (cytosol)

6. Phosphoglycerate kinase
   3-Phospho-D-glyceroyl phosphate + ADP <=> 3-Phospho-D-glycerate + ATP  (cytosol)
   Genes: ABR42446_1

7. Phosphoglycerate mutase, EC 5.4.2.12
   3-Phospho-D-glycerate <=> D-Glycerate 2-phosphate  (cytosol)
   Genes: ABR44375_1

8. Xylose isomerase, EC 5.3.1.5
   D-Fructose => D-Glucose  (cytosol)
   Genes: ABR42553_1

9. Oxygen Independent coproporphyrinogen-III oxidase
   2 S-Adenosyl-L-methionine + Coproporphyrinogen III + 2 NADPH + 2 Ferredoxin (oxidized form 4:2) => 2 CO2 + 2 5'-Deoxyadenosine + 2 H+ + 2 L-Methionine + 2 NADP+ + Protoporphyrinogen IX + 2 Ferredoxin (reduced form 4:2)  (cytosol)
   Genes: ABR45451_1

10. Ferredoxin : nadp reductase
   H+ + NADH + 2 NADP+ + Ferredoxin (reduced form 4:2) => NAD+ + 2 NADPH + Ferredoxin (oxidized form 4:2)  (cytosol)
   Genes: ABR45377_1

11. Cysteine transaminase irreversible, EC 2.6.1.3
   L-Glutamate + Mercaptopyruvate => 2-Oxoglutarate + L-Cysteine  (cytosol)

12. LL-diaminopimelate aminotransferase, EC 2.6.1.83
   LL-2,6-Diaminoheptanedioate + 2-Oxoglutarate => L-Glutamate + H+ + H2O + 2,3,4,5-Tetrahydrodipicolinate  (cytosol)
   Genes: ABR42106_1

Genes: ABR42260_1, ABR45451_1, ABR42106_1, ABR45377_1, ABR43620_1, ABR42446_1, ABR44375_1, ABR42553_1